EMBL GEMs Prevotella dentalis DSM 3688: Transport, Outer Membrane
Organism: Prevotella dentalis DSM 3688
7 reactions and 1 gene.
The model file names no subsystems; reactions are grouped by the subsystem or pathway that their identifiers have in BiGG, VMH, KEGG or MetaCyc, so a group may be only a fragment of its pathway.

reaction | equation | compartment | EC | gene rule | PMID
3-methylbutanoic acid transport via diffusion (extracellular to periplasm) | 3-Methylbutanoic acid [extracellular space] <-> 3-Methylbutanoic acid [periplasm] | several | - | WP_005844881.1 | -
Fe-enterobactin transport via ton system (extracellular) | Fe-enterobactin [extracellular space] + H+ [periplasm] -> H+ [cytosol] + Fe-enterobactin [periplasm] | several | - | - | -
Guanine transport via diffusion (extracellular to periplasm) | Guanine [extracellular space] <-> Guanine [periplasm] | several | - | WP_005844881.1 | -
Isobutyrate transport via diffusion (extracellular to periplasm) | Isobutyrate [extracellular space] <-> Isobutyrate [periplasm] | several | - | WP_005844881.1 | -
Inosine transport via diffusion (extracellular to periplasm) | Inosine [extracellular space] <-> Inosine [periplasm] | several | - | - | -
KDO(2)-lipid IV A transport via vector (periplasm to extracellular) | KDO(2)-lipid IV(A) [periplasm] -> KDO(2)-lipid IV(A) [extracellular space] | several | - | - | -
Salmochelin S4 Fe III transport via ton system extracellular | H+ [periplasm] + Salmochelin-S4-Fe-III [extracellular space] -> H+ [cytosol] + Salmochelin-S4-Fe-III [periplasm] | several | - | - | -